One subsystem of CS_Ca_W_Cu (mkulyashov/20ZR_CS_GSM_model_mSystems), a genome-scale metabolic model of an organism or community that the file does not name: 11 reactions and 13 genes.
The model file names no subsystems; reactions are grouped by the subsystem or pathway that their identifiers have in BiGG, VMH, KEGG or MetaCyc, so a group may be only a fragment of its pathway.

1. aspartate kinase, EC 2.7.2.4
   ATP + L-aspartate => ADP + L-aspartyl-4-phosphate  (cytosol)
   Genes: (MEALZ_0240 and MEALZ_2241) or MEALZ_2844 or MEALZ_3247

2. homoserine kinase, EC 2.7.1.39
   ATP + L-homoserine => H+ + ADP + O-phospho-L-homoserine  (cytosol)
   Genes: MEALZ_0955

3. threonine synthase, EC 4.2.3.1
   H2O + O-phospho-L-homoserine => phosphate + L-threonine  (cytosol)
   Genes: MEALZ_1562

4. dihydrodipicolinate synthase
   pyruvate + L-aspartate-semialdehyde => H2O + H+ + (4S)-4-hydroxy-2,3,4,5-tetrahydro-(2S)-dipicolinate  (cytosol)
   Genes: MEALZ_1776 or MEALZ_2612

5. dihydrodipicolinate reductase (nadph), EC 1.3.1.26
   H+ + NADPH + (4S)-4-hydroxy-2,3,4,5-tetrahydro-(2S)-dipicolinate => H2O + NADP+ + (S)-2,3,4,5-tetrahydrodipicolinate  (cytosol)
   Genes: MEALZ_1881

6. tetrahydrodipicolinate succinylase, EC 2.3.1.117
   H2O + (S)-2,3,4,5-tetrahydrodipicolinate + succinyl-CoA => CoA + N-succinyl-2-amino-6-ketopimelate  (cytosol)
   Genes: MEALZ_1259

7. succinyldiaminopimelate transaminase, EC 2.6.1.17
   L-glutamate + N-succinyl-2-amino-6-ketopimelate => 2-oxoglutarate + N-succinyl-L,L-2,6-diaminopimelate  (cytosol)
   Genes: MEALZ_1260

8. succinyl-diaminopimelate desuccinylase, EC 3.5.1.18
   H2O + N-succinyl-L,L-2,6-diaminopimelate => succinate + L,L-diaminopimelate  (cytosol)
   Genes: MEALZ_1255

9. diaminopimelate epimerase, EC 5.1.1.7
   L,L-diaminopimelate => meso-diaminopimelate  (cytosol)
   Genes: MEALZ_1234

10. saccharopine dehydrogenase (nadp, lglu forming), EC 1.5.1.10, 1.5.1.9
   H+ + NADPH + L-glutamate + (S)-2-amino-6-oxohexanoate => H2O + NADP+ + L-saccharopine  (cytosol)

11. saccharopine dehydrogenase (nad, llys forming), EC 1.5.1.7
   H2O + NAD+ + L-saccharopine => H+ + NADH + 2-oxoglutarate + L-lysine  (cytosol)

Subsystem: Threonine and Lysine Metabolism